One subsystem of AGORA2 Escherichia coli MP021017 9, a genome-scale metabolic model of Escherichia coli MP021017 9, version 2.01: 12 reactions and 19 genes.

1. S-Alkyl-L-cysteine S-oxide alkyl-sulfenate-lyase
   S-Alkyl-L-cysteine S-oxide <=> 2-aminoacrylic acid + Alkyl sulfenate  (cytosol)
   Genes: ECMP0210179_RS17175 or WP_001685523.1

2. Adenosine phosphosulfate reductase (Menaquinol), EC 1.8.4.8
   Menaquinol 8 + Phosphoadenosine phosphosulfate => 2 H+ + Menaquinone 8 + adenosine 3,5-bismonophosphate(4-) + Sulfite  (cytosol)
   Genes: 1116063.3.3117_12.peg

3. sulfite reductase (NADPH2), EC 1.8.1.2
   5 H+ + 3 NADPH + Sulfite => 3 H2O + Hydrogen sulfide + 3 NADP+  (cytosol)
   Genes: 1116063.3.3118_14.peg or 1116063.3.3119_15.peg

4. Thiosulfate Sulfurtransferase, EC 2.8.1.1
   hydrogen cyanide + thiosulfate(2-) <=> H+ + Sulfite + thiocyanate  (cytosol)
   Genes: ECMP0210179_RS19285

5. thiol-containing-reductant:hydroperoxide oxidoreductase
   2 Aryl thiol + Hydroperoxide <=> H2O + alcohol + Oxidized thiol-containing reductant (R-S-S-R)  (cytosol)
   Genes: WP_001068682.1

6. S-Methyl-3-phospho-1-thio-D-glycerate phosphohydrolase
   H2O + S-Methyl-3-phospho-1-thio-D-glycerate <=> H+ + S-Methyl-1-thio-D-glycerate + phosphate  (cytosol)
   Genes: ECMP0210179_RS19085 or WP_000032691.1

7. Sulfoacetaldehyde acetyltransferase, EC 2.3.3.15
   phosphate + Sulfoacetaldehyde => Acetyl phosphate + H+ + Sulfite  (cytosol)
   Genes: ECMP0210179_RS01930 or WP_001408386.1

8. Sulfate adenyltransferase, EC 2.7.7.4
   ATP + GTP + H2O + sulfate => 5-adenylyl sulfate(2-) + GDP + phosphate + Diphosphate  (cytosol)
   Genes: ECMP0210179_RS15545 and (ECMP0210179_RS15550 or WP_000372108.1)

9. Taurine dioxygenase, EC 1.14.11.17
   2-Oxoglutarate + O2 + Taurine => Aminoacetaldehyde + CO2 + H+ + Sulfite + Succinate  (cytosol)
   Genes: ECMP0210179_RS02100

10. FMN-dependent monooxygenase taurine
   Reduced FMN + O2 + Taurine => Aminoacetaldehyde + FMN + H2O + H+ + Sulfite  (cytosol)
   Genes: ECMP0210179_RS04815

11. AMP,sulfite:thioredoxin-disulfide oxidoreductase(adenosine-5-phosphosulfate-forming), EC 1.8.4.10
   H2O + Phosphoadenosine phosphosulfate + Reduced thioredoxin => AMP + 2 H+ + phosphate + Sulfite + Oxidized thioredoxin  (cytosol)
   Genes: ECMP0210179_RS15665 and unknown gene

12. Thioredoxin reductase (EC 1.8.1.9)
   H+ + NADPH + Oxidized thioredoxin <=> NADP+ + Reduced thioredoxin  (cytosol)
   Genes: ECMP0210179_RS04575 or WP_000537403.1

Genes: ECMP0210179_RS17175, WP_001685523.1, 1116063.3.3117_12.peg, WP_001068682.1, ECMP0210179_RS19085, WP_000032691.1, ECMP0210179_RS15665, ECMP0210179_RS01930, WP_001408386.1, ECMP0210179_RS15545, ECMP0210179_RS15550, WP_000372108.1, 1116063.3.3118_14.peg, 1116063.3.3119_15.peg, ECMP0210179_RS02100, ECMP0210179_RS04815, ECMP0210179_RS19285, ECMP0210179_RS04575, WP_000537403.1

Subsystem: Sulfur metabolism